One subsystem of Path2Models BMID000000141223, a genome-scale metabolic model of Xenorhabdus nematophila (strain ATCC 19061 / DSM 3370 / LMG 1036 / NCIB 9965 / AN6): 1 reaction and 1 gene.
The model assigns no subsystems; reactions are grouped by the KEGG pathway of their KEGG reaction, so a group may be only a fragment of its pathway. Arrows are two-way because the pipeline did not curate directions.

- CoA + 3-oxo-3-phenylpropionyl-CoA ⇌ acetyl-CoA(4-) + benzoyl-CoA in the intracellular. R05506 (EC 2.3.1.-, 2.3.1.16), encoded by fadI [XNC1_3195].

Subsystem: Ethylbenzene degradation